glycine betaine biosynthesis I (Gram-negative bacteria) in Serinicoccus marinus
Subsystem of Serinicoccus-marinus (paromita98/RECONSTRUCTION-OF-GENOME-SCALE-METABOLIC-MODEL), a genome-scale metabolic model of Serinicoccus marinus. It holds 4 reactions and 6 genes.

1. Choline:(PQQ) 1-oxidoreductase, EC 1.1.99.1
   Choline + Pyrroloquinoline-quinone -> Betaine aldehyde + PQQH2  (cytosol)
   Genes: NZ_CP043808_1_1170896_1172533 or NZ_CP043808_1_286473_287990

2. p-cumic alcohol:NAD+ oxidoreductase, EC 1.2.1.8
   H2O + Betaine aldehyde + NAD -> 2 H+ + NADH + BET  (cytosol)
   Genes: NZ_CP043808_1_1169352_1170788 or NZ_CP043808_1_1170896_1172533 or NZ_CP043808_1_118565_117198 or NZ_CP043808_1_1233613_1234986 or NZ_CP043808_1_1243230_1244666 or NZ_CP043808_1_286473_287990

3. p-Cumic alcohol:NADP+ oxidoreductase, EC 1.2.1.8
   H2O + Betaine aldehyde + NADP <-> 2 H+ + NADPH + BET  (cytosol)
   Genes: NZ_CP043808_1_1169352_1170788 or NZ_CP043808_1_1170896_1172533 or NZ_CP043808_1_118565_117198 or NZ_CP043808_1_1233613_1234986 or NZ_CP043808_1_1243230_1244666 or NZ_CP043808_1_286473_287990

4. Choline 1-oxidoreductase, EC 1.1.99.1
   H2O + Betaine aldehyde + Pyrroloquinoline-quinone -> H+ + BET + PQQH2  (cytosol)
   Genes: NZ_CP043808_1_1170896_1172533 or NZ_CP043808_1_286473_287990